One subsystem of 1502.0 (lanl/friendlyNets), a genome-scale metabolic model of Clostridium perfringens: 13 reactions and 15 genes.
The model file names no subsystems; reactions are grouped by the subsystem or pathway that their identifiers have in BiGG, VMH, KEGG or MetaCyc, so a group may be only a fragment of its pathway.

- D-Tagatose 6-phosphate + ATP -> D-Tagatose 1,6-biphosphate + ADP + H+ in the cytosol. ATP:D-tagatose-6-phosphate 1-phosphotransferase (EC 2.7.1.11, 2.7.1.144, 2.7.1.56), encoded by pfkA or I6G60_RS09520.
- D-Tagatose 1,6-biphosphate <-> Glycerone-phosphate + Glyceraldehyde3-phosphate in the cytosol. D-tagatose 1,6-bisphosphate D-glyceraldehyde-3-phosphate-lyase (glycerone-phosphate-forming) (EC 4.1.2.40), encoded by I6G60_RS01810.
- UDP-glucose <-> UDP-galactose in the cytosol. UDPglucose 4-epimerase (EC 5.1.3.2), encoded by WP_057230722.1 or galE.
- UDP-glucose + D-Galactose 1-phosphate <-> UDP-galactose + Glucose-1-phosphate in the cytosol. UDPglucose:alpha-D-galactose-1-phosphate uridylyltransferase (EC 2.7.7.12), encoded by WP_057231540.1.
- Dulcose + Protein N-pros-phosphohistidine <-> Galactitol 1-phosphate + Protein histidine in the cytosol. Protein-N(pai)-phosphohistidine:sugar N(pai)-phosphotransferase (EC 2.7.1.69), encoded by I6G60_RS01795 or WP_057230749.1 or WP_057230849.1 or WP_057231957.1 or WP_057231957.1.
- N-Acetyl-D-galactosamine 6-phosphate + H2O <-> D-Galactosamine 6-phosphate + Acetate in the cytosol. N-Acetyl-D-galactosamine 6-phosphate amidohydrolase (EC 3.5.1.25), encoded by WP_003457417.1.
- Stachyose + H2O -> Galactose + Melitose in the cytosol. a-galactosidase (stachyose) (EC 3.2.1.22), encoded by WP_057230728.1 or WP_057230588.1.
- Melibiose + H2O <-> D-Glucose + Galactose in the cytosol. melibiose galactohydrolase (EC 3.2.1.22), encoded by WP_057230728.1 or WP_057230588.1.
- ATP + Galactose -> ADP + H+ + D-Galactose 1-phosphate in the cytosol. ATP:D-galactose 1-phosphotransferase (EC 2.7.1.6), encoded by WP_003465923.1.
- D-Galactose 1-phosphate + UTP -> PPi + UDP-galactose in the cytosol. UTP:alpha-D-galactose-1-phosphate uridylyltransferase (EC 2.7.7.10), encoded by WP_057231540.1.
- Melitose + H2O -> Sucrose + Galactose in the cytosol. Raffinose galactohydrolase (EC 3.2.1.22), encoded by WP_057230728.1 or WP_057230588.1.
- Sucrose + H2O -> D-Glucose + D-Fructose in the cytosol. sucrose glucohydrolase (EC 3.2.1.10, 3.2.1.20, 3.2.1.48), encoded by WP_003455958.1.
- Manninotriose + H2O -> Galactose + Melibiose in the cytosol. rxn03838 (EC 3.2.1.22), encoded by WP_057230728.1 or WP_057230588.1.

Genes: pfkA, I6G60_RS09520, WP_057230722.1, galE, I6G60_RS01810, WP_003455958.1, I6G60_RS01795, WP_057230749.1, WP_057230849.1, WP_057231957.1, WP_057230728.1, WP_057230588.1, WP_057231540.1, WP_003457417.1, WP_003465923.1

Subsystem: Galactose metabolism